# Alanine, aspartate and glutamate metabolism - Sphingomonas sp. MM-1
KEGG pathway sphm00250
Organism: Sphingomonas sp. MM-1 (Prokaryotes > Bacteria > Alphaproteobacteria > Sphingomonas)
The steps and any description are KEGG's general ones. This genome's genes are matched to them by orthology.
Class: Metabolism > Amino acid metabolism

Reactions:
Succinate semialdehyde => Succinate. Succinate semialdehyde + NAD+ + H2O <=> Succinate + NADH + H+ (R00713, EC 1.2.1.16). Catalysed by succinate-semialdehyde dehydrogenase / glutarate-semialdehyde dehydrogenase: G432_19865.
Succinate semialdehyde => Succinate. Succinate semialdehyde + NADP+ + H2O <=> Succinate + NADPH + H+ (R00714, EC 1.2.1.16, 1.2.1.79). Catalysed by succinate-semialdehyde dehydrogenase / glutarate-semialdehyde dehydrogenase: G432_19865.
L-Glutamate <=> Ammonia + 2-Oxoglutarate. L-Glutamate + NAD+ + H2O <=> 2-Oxoglutarate + Ammonia + NADH + H+ (R00243, EC 1.4.1.2). Catalysed by glutamate dehydrogenase: G432_05850.
L-Glutamate <=> Ammonia + 2-Oxoglutarate. L-Glutamate + NADP+ + H2O <=> 2-Oxoglutarate + Ammonia + NADPH + H+ (R00248, EC 1.4.1.13). Catalysed by glutamate synthase (NADPH) large chain: G432_13005; glutamate synthase (NADPH) small chain: G432_13000.
L-Glutamine + 2-Oxoglutarate => L-Glutamate. 2 L-Glutamate + NADP+ <=> L-Glutamine + 2-Oxoglutarate + NADPH + H+ (R00114, EC 1.4.1.13). Catalysed by glutamate synthase (NADPH) large chain: G432_13005; glutamate synthase (NADPH) small chain: G432_13000.
L-Glutamate => L-Glutamine. ATP + L-Glutamate + Ammonia <=> ADP + Orthophosphate + L-Glutamine (R00253, EC 6.3.1.2). Catalysed by glutamine synthetase: G432_02715, G432_10315, G432_10345.
L-Glutamine => Ammonia + L-Glutamate. L-Glutamine + H2O <=> L-Glutamate + Ammonia (R00256, EC 3.5.1.2, 6.3.5.5). Catalysed by carbamoyl-phosphate synthase large subunit: carB (G432_00690); carbamoyl-phosphate synthase small subunit: G432_00680; phosphoribosylformylglycinamidine synthase subunit PurQ / glutaminase: G432_17760.
L-Glutamine => Carbamoyl phosphate. 2 ATP + L-Glutamine + HCO3- + H2O <=> 2 ADP + Orthophosphate + L-Glutamate + Carbamoyl phosphate (R00575, EC 6.3.5.5). Catalysed by carbamoyl-phosphate synthase large subunit: carB; carbamoyl-phosphate synthase small subunit: G432_00680.
L-Glutamine => D-Glucosamine 6-phosphate. L-Glutamine + D-Fructose 6-phosphate <=> L-Glutamate + D-Glucosamine 6-phosphate (R00768, EC 2.6.1.16). Catalysed by glutamine---fructose-6-phosphate transaminase (isomerizing): G432_01490, G432_02385.
L-Glutamine => 5-Phosphoribosylamine. 5-Phosphoribosylamine + Diphosphate + L-Glutamate <=> L-Glutamine + 5-Phospho-alpha-D-ribose 1-diphosphate + H2O (R01072, EC 2.4.2.14). Catalysed by amidophosphoribosyltransferase: G432_17360.
(S)-1-Pyrroline-5-carboxylate <=> L-Glutamate. (S)-1-Pyrroline-5-carboxylate + NAD+ + 2 H2O <=> L-Glutamate + NADH + H+ (R00707, EC 1.2.1.88). Catalysed by RHH-type transcriptional regulator, proline utilization regulon repressor / proline dehydrogenase / delta 1-pyrroline-5-carboxylate dehydrogenase: putA (G432_17610).
(S)-1-Pyrroline-5-carboxylate <=> L-Glutamate. (S)-1-Pyrroline-5-carboxylate + NADP+ + 2 H2O <=> L-Glutamate + NADPH + H+ (R00708, EC 1.2.1.88). Catalysed by RHH-type transcriptional regulator, proline utilization regulon repressor / proline dehydrogenase / delta 1-pyrroline-5-carboxylate dehydrogenase: putA.
Pyruvate => L-Alanine. L-Alanine + NAD+ + H2O <=> Pyruvate + Ammonia + NADH + H+ (R00396, EC 1.4.1.1). Catalysed by alanine dehydrogenase: G432_00840.
L-Aspartate <=> Oxaloacetate. L-Aspartate + 2-Oxoglutarate <=> Oxaloacetate + L-Glutamate (R00355, EC 2.6.1.1). Catalysed by aspartate aminotransferase: G432_11895.
L-Aspartate => Oxaloacetate. L-Aspartate + H2O + Oxygen <=> Oxaloacetate + Ammonia + Hydrogen peroxide (R00357, EC 1.4.3.16). Catalysed by L-aspartate oxidase: G432_11295.
L-Asparagine => L-Aspartate. L-Asparagine + H2O <=> L-Aspartate + Ammonia (R00485, EC 3.5.1.1). Catalysed by L-asparaginase / beta-aspartyl-peptidase: G432_08315.
L-Aspartate => N6-(1,2-Dicarboxyethyl)-AMP. GTP + IMP + L-Aspartate <=> GDP + Orthophosphate + N6-(1,2-Dicarboxyethyl)-AMP (R01135, EC 6.3.4.4). Catalysed by adenylosuccinate synthase: G432_17665.
N6-(1,2-Dicarboxyethyl)-AMP => Fumarate. N6-(1,2-Dicarboxyethyl)-AMP <=> Fumarate + AMP (R01083, EC 4.3.2.2). Catalysed by adenylosuccinate lyase: G432_01195.
L-Aspartate => N-Carbamoyl-L-aspartate. Carbamoyl phosphate + L-Aspartate <=> Orthophosphate + N-Carbamoyl-L-aspartate (R01397, EC 2.1.3.2). Catalysed by aspartate carbamoyltransferase catalytic subunit: pyrB (G432_00710).
L-Aspartate => N-(L-Arginino)succinate. ATP + L-Citrulline + L-Aspartate <=> AMP + Diphosphate + N-(L-Arginino)succinate (R01954, EC 6.3.4.5). Catalysed by argininosuccinate synthase: G432_09580.
N-(L-Arginino)succinate => Fumarate. N-(L-Arginino)succinate <=> Fumarate + L-Arginine (R01086, EC 4.3.2.1). Catalysed by argininosuccinate lyase: G432_10550.
